Gut microbiome atlas model msp_1631: Terpenoid backbone biosynthesis
Organism: Oxalobacter formigenes 2 (metagenomic species pangenome msp_1631)
13 reactions.
The model file names no subsystems; reactions are grouped by the subsystem or pathway that their identifiers have in BiGG, VMH, KEGG or MetaCyc, so a group may be only a fragment of its pathway.

1. (R)-Mevalonate:NAD+ oxidoreductase (CoA-acetylating) (rxn01500), EC 1.1.1.88
   2 NAD + CoA + Mevalonic acid <=> 2 NADH + 2 H+ + HMG-CoA  (cytosol)

2. ATP:(R)-mevalonate 5-phosphotransferase (rxn01607), EC 2.7.1.36
   ATP + Mevalonic acid => ADP + 5-phosphomevalonate  (cytosol)

3. ATP:(R)-5-phosphomevalonate phosphotransferase (rxn02322), EC 2.7.4.2
   ATP + 5-phosphomevalonate <=> ADP + 5-diphosphomevalonate  (cytosol)

4. ATP:(R)-5-diphosphomevalonate carboxy-lyase (dehydrating) (rxn00829), EC 4.1.1.33
   ATP + 5-diphosphomevalonate => ADP + Phosphate + CO2 + Isopentenyldiphosphate  (cytosol)

5. Dimethylallyl-diphosphate:isopentenyl-diphosphate (rxn01213), EC 2.5.1.1, 2.5.1.10, 2.5.1.29
   Isopentenyldiphosphate + DMAPP => PPi + Geranyldiphosphate  (cytosol)

6. Geranyl-diphosphate:isopentenyl-diphosphate geranyltrans-transferase (rxn01466), EC 2.5.1.1, 2.5.1.10, 2.5.1.29
   Isopentenyldiphosphate + Geranyldiphosphate => PPi + Farnesyldiphosphate  (cytosol)

7. decaprenyl synthase (rxn10785), EC 2.5.1.91
   7 Isopentenyldiphosphate + Farnesyldiphosphate => 7 PPi + all trans Decaprenyl diphosphate  (cytosol)

8. di-trans,poly-cis-Decaprenyl-diphosphate:isopentenyl-diphosphate (rxn04308), EC 2.5.1.31
   7 Isopentenyldiphosphate + trans,trans,cis-Geranylgeranyl diphosphate => 7 PPi + Bactoprenyl diphosphate  (cytosol)

9. ATP: 4-(Cytidine 5'-diphospho)-2-C-methyl-D-erythritol (rxn03908), EC 2.7.1.148
   ATP + 4--cytidine5-diphospho-2-C-methyl-D-erythritol <=> ADP + 2-phospho-4--cytidine5-diphospho-2-C-methyl-D-erythritol  (cytosol)

10. 1-Deoxy-D-xylulose-5-phosphate isomeroreductase (rxn03958), EC 1.1.1.267
   NADP + 2-C-methyl-D-erythritol4-phosphate <=> NADPH + H+ + 1-deoxy-D-xylulose5-phosphate  (cytosol)

11. (E)-4-hydroxy-3-methylbut-2-en-1-yl-diphosphate:oxidized ferredoxinoxidoreductase (hydrating) (rxn14070), EC 1.17.7.1
   2-C-methyl-D-erythritol2-4-cyclodiphosphate + 2 Reducedferredoxin <=> H2O + 1-Hydroxy-2-methyl-2-butenyl 4-diphosphate + 2 Oxidizedferredoxin  (cytosol)

12. isopentenyl-diphosphate:NAD(P)+ oxidoreductase (rxn04113), EC 1.17.1.2
   NADPH + H+ + 1-Hydroxy-2-methyl-2-butenyl 4-diphosphate => H2O + NADP + Isopentenyldiphosphate  (cytosol)

13. 1-hydroxy-2-methyl-2-(E)-butenyl 4-diphosphate reductase (dmpp) (rxn08352), EC 1.17.1.2
   NADH + H+ + 1-Hydroxy-2-methyl-2-butenyl 4-diphosphate => H2O + NAD + DMAPP  (cytosol)